Pathway: Homologous recombination - Ralstonia solanacearum Po82
KEGG pathway rsn03440
Organism: Ralstonia solanacearum Po82 (Prokaryotes > Bacteria > Betaproteobacteria > Ralstonia)
Genes are placed on KEGG's reference pathway by orthology. The organism may not use every step.
Class: Genetic Information Processing > Replication and repair

[Genes]
- recJ (RSPO_c02257): single-stranded DNA-specific exonuclease [K07462; EC 3.1.-.-]
- ssb (RSPO_c02979): single-strand binding protein [K03111]
- recO (RSPO_c02301): DNA repair protein RecO [K03584]
- recR (RSPO_c02174): recombination protein RecR [K06187]
- recA (RSPO_c02829): DNA strand exchange and recombination protein with protease and nuclease activity [K03553]
- polA (RSPO_c01200): dna polymeraseIprotein [K02335; EC 2.7.7.7]
- ruvA (RSPO_c02889): holliday junction dna helicase ruva protein [K03550]
- ruvB (RSPO_c02890): holliday junction dna helicase ruvb protein [K03551; EC 5.6.2.4]
- ruvC (RSPO_c02887): endodeoxyribonuclease subunit C of ruvABC holliday junction resolvasome [K01159; EC 3.1.21.10]
- recG (RSPO_c00792): atp-dependent dna helicase protein [K03655; EC 5.6.2.4]
- dnaE1 (RSPO_c01227): dna polymerase III (alpha chain) protein [K02337; EC 2.7.7.7]
- dnaN (RSPO_c00002): dna polymerase III (beta chain) protein [K02338; EC 2.7.7.7]
- dnaX (RSPO_c02177): DNA polymerase III subunits gamma and tau [K02343; EC 2.7.7.7]
- holA (RSPO_c00758): dna polymerase III (delta subunit) protein [K02340; EC 2.7.7.7]
- holB (RSPO_c01817): DNA polymerase III subunit delta' [K02341; EC 2.7.7.7]
- dnaQ (RSPO_c01518): DNA polymerase III subunit epsilon [K02342; EC 2.7.7.7]
- holC (RSPO_c01037): DNA polymerase III subunit chi [K02339; EC 2.7.7.7]
- priA (RSPO_c00144): primosome factor n' (replication factor y) [K04066; EC 5.6.2.4]
- priB (RSPO_c02049): primosomal replication protein n [K02686]
